Fatty Acid Degradation in Ligilactobacillus salivarius
Subsystem of Lactobacillus salivarius strain An84 (Tjmoutinho/Lactobacillus), a genome-scale metabolic model of Ligilactobacillus salivarius. It holds 3 reactions and 4 genes.
The model file names no subsystems; reactions are grouped by the subsystem or pathway that their identifiers have in BiGG, VMH, KEGG or MetaCyc, so a group may be only a fragment of its pathway.

1. (S)-3-Hydroxybutanoyl-CoA:NAD+ oxidoreductase (rxn01451_c), EC 1.1.1.211, 1.1.1.35
   NAD + (S)-3-Hydroxybutyryl-CoA <-> NADH + H+ + Acetoacetyl-CoA  (cytosol)
   Genes: 1624__SBML_DOTNSBML_DOT__peg_._945 or 1624__SBML_DOTNSBML_DOT__peg_._945

2. primary_alcohol:NAD+ oxidoreductase (rxn05871_c), EC 1.1.1.1, 1.1.1.71
   NAD + 1-Alcohol <-> NADH + H+ + RCHO  (cytosol)
   Genes: 1624__SBML_DOTNSBML_DOT__peg_._1868 or 1624__SBML_DOTNSBML_DOT__peg_._597 or 1624__SBML_DOTNSBML_DOT__peg_._996

3. Acetyl-CoA:acetyl-CoA C-acetyltransferase (rxn00178_c), EC 2.3.1.9
   2 Acetyl-CoA -> CoA + Acetoacetyl-CoA  (cytosol)

Genes: 1624__SBML_DOTNSBML_DOT__peg_._945, 1624__SBML_DOTNSBML_DOT__peg_._1868, 1624__SBML_DOTNSBML_DOT__peg_._597, 1624__SBML_DOTNSBML_DOT__peg_._996